Carbapenem biosynthesis - Pseudoalteromonas sp. R3
KEGG pathway psrr00332
Organism: Pseudoalteromonas sp. R3 (Prokaryotes > Bacteria > other Gammaproteobacteria > Pseudoalteromonas)
Derived from the reference map by orthology, which does not show that the pathway is active here.
Class: Metabolism > Biosynthesis of other secondary metabolites

Reactions
L-Glutamate => L-Glutamyl 5-phosphate. ATP + L-Glutamate <=> ADP + L-Glutamyl 5-phosphate (R00239, EC 2.7.2.11). Catalysed by glutamate 5-kinase: ELR70_07750, proB (ELR70_21300).
L-Glutamyl 5-phosphate => L-Glutamate 5-semialdehyde. L-Glutamate 5-semialdehyde + Orthophosphate + NADP+ <=> L-Glutamyl 5-phosphate + NADPH + H+ (R03313, EC 1.2.1.41). Catalysed by glutamate-5-semialdehyde dehydrogenase: ELR70_21295.
